(R)- and (S)-3-hydroxybutanoate biosynthesis (engineered) in an organism or community that the file does not name
Subsystem of TRUNC_100 (petemeng/metagenomics-best-practices), a genome-scale metabolic model of an organism or community that the file does not name. It holds 48 reactions and 3 genes.

1. Succinyl-CoA:acetyl-CoA C-acyltransferase, EC 2.3.1.16, 2.3.1.9
   CoA + 3-Oxoadipyl-CoA => Acetyl-CoA + Succinyl-CoA  (cytosol)
   Genes: TRUNC_100__k141_18579_16 or TRUNC_100__k141_56029_11

2. Acetyl-CoA:acetyl-CoA C-acetyltransferase, EC 2.3.1.16, 2.3.1.9
   2 Acetyl-CoA <=> CoA + Acetoacetyl-CoA  (cytosol)
   Genes: TRUNC_100__k141_18579_16 or TRUNC_100__k141_56029_11

3. (S)-3-Hydroxybutanoyl-CoA:NAD+ oxidoreductase, EC 1.1.1.35
   NAD + (S)-3-Hydroxybutyryl-CoA <=> H+ + NADH + Acetoacetyl-CoA  (cytosol)
   Genes: TRUNC_100__k141_18579_15

4. (R)-3-Hydroxybutanoyl-CoA:NADP+ oxidoreductase, EC 1.1.1.36
   H+ + NADPH + Acetoacetyl-CoA => NADP + (R)-3-Hydroxybutanoyl-CoA  (cytosol)
   Genes: TRUNC_100__k141_18579_15

5. (S)-3-Hydroxybutanoyl-CoA:NADP+ oxidoreductase, EC 1.1.1.36
   2 H+ + NADPH + Acetoacetyl-CoA => NADP + 3-Hydroxybutanoyl-CoA  (cytosol)
   Genes: TRUNC_100__k141_18579_15

6. 3_Hydroxybutyryl_CoA_reductase, EC 1.1.1.36
   NAD + M_3_Hydroxybutyryl_CoA <=> 2 H+ + NADH + Acetoacetyl-CoA  (cytosol)
   Genes: TRUNC_100__k141_18579_15

7. acetyl-CoA:propanoyl-CoA 2-C-acetyltransferase, EC 2.3.1.16, 2.3.1.9
   Acetyl-CoA + Propionyl-CoA <=> CoA + 2-Methylacetoacetyl-CoA  (cytosol)
   Genes: TRUNC_100__k141_18579_16 or TRUNC_100__k141_56029_11

8. butanoyl-CoA:acetyl-CoA C-butanoyltransferase, EC 2.3.1.16, 2.3.1.9
   Acetyl-CoA + Butyryl-CoA <=> CoA + 3-Oxohexanoyl-CoA  (cytosol)
   Genes: TRUNC_100__k141_18579_16 or TRUNC_100__k141_56029_11

9. (S)-Hydroxyhexanoyl-CoA:NAD+ oxidoreductase, EC 1.1.1.35
   NAD + (S)-Hydroxyhexanoyl-CoA <=> H+ + NADH + 3-Oxohexanoyl-CoA  (cytosol)
   Genes: TRUNC_100__k141_18579_15

10. (3R)-3-Hydroxyacyl-CoA:NADP+ oxidoreductase, EC 1.1.1.36
   H+ + NADPH + 3-Oxohexanoyl-CoA <=> NADP + (R)-Hydroxyhexanoyl-CoA  (cytosol)
   Genes: TRUNC_100__k141_18579_15

11. Octanoyl-CoA:acetyl-CoA C-acyltransferase, EC 2.3.1.16, 2.3.1.9
   Acetyl-CoA + Octanoyl-CoA <=> CoA + 3-Oxodecanoyl-CoA  (cytosol)
   Genes: TRUNC_100__k141_18579_16 or TRUNC_100__k141_56029_11

12. (S)-Hydroxydecanoyl-CoA:NAD+ oxidoreductase, EC 1.1.1.35
   NAD + (S)-Hydroxydecanoyl-CoA <=> H+ + NADH + 3-Oxodecanoyl-CoA  (cytosol)
   Genes: TRUNC_100__k141_18579_15

13. (3R)-3-Hydroxyacyl-CoA:NADP+ oxidoreductase, EC 1.1.1.36
   H+ + NADPH + 3-Oxodecanoyl-CoA <=> NADP + (R)-Hydroxydecanoyl-CoA  (cytosol)
   Genes: TRUNC_100__k141_18579_15

14. myristoyl-CoA:acetylCoA C-myristoyltransferase, EC 2.3.1.16, 2.3.1.9
   Acetyl-CoA + Myristoyl-CoA <=> CoA + 3-Oxopalmitoyl-CoA  (cytosol)
   Genes: TRUNC_100__k141_18579_16 or TRUNC_100__k141_56029_11

15. (S)-3-Hydroxyhexadecanoyl-CoA:NAD+ oxidoreductase, EC 1.1.1.35
   NAD + (S)-3-Hydroxyhexadecanoyl-CoA <=> H+ + NADH + 3-Oxopalmitoyl-CoA  (cytosol)
   Genes: TRUNC_100__k141_18579_15

16. Decanoyl-CoA:acetyl-CoA C-acyltransferase, EC 2.3.1.16, 2.3.1.9
   Acetyl-CoA + Decanoyl-CoA <=> CoA + 3-Oxododecanoyl-CoA  (cytosol)
   Genes: TRUNC_100__k141_18579_16 or TRUNC_100__k141_56029_11

17. (S)-3-Hydroxydodecanoyl-CoA:NAD+ oxidoreductase, EC 1.1.1.35
   NAD + (S)-3-Hydroxydodecanoyl-CoA <=> H+ + NADH + 3-Oxododecanoyl-CoA  (cytosol)
   Genes: TRUNC_100__k141_18579_15

18. (R)-Hydroxyacyl-CoA:NADP oxidoreductase, EC 1.1.1.36
   H+ + NADPH + 3-Oxododecanoyl-CoA <=> NADP + (R)-3-Hydroxydodecanoyl-CoA  (cytosol)
   Genes: TRUNC_100__k141_18579_15

19. Hexanoyl-CoA:acetyl-CoA C-acyltransferase, EC 2.3.1.16, 2.3.1.9
   Acetyl-CoA + Hexanoyl-CoA <=> CoA + 3-Oxooctanoyl-CoA  (cytosol)
   Genes: TRUNC_100__k141_18579_16 or TRUNC_100__k141_56029_11

20. (S)-Hydroxyoctanoyl-CoA:NAD+ oxidoreductase, EC 1.1.1.35
   NAD + (S)-Hydroxyoctanoyl-CoA <=> H+ + NADH + 3-Oxooctanoyl-CoA  (cytosol)
   Genes: TRUNC_100__k141_18579_15

21. (3R)-3-Hydroxyacyl-CoA:NADP+ oxidoreductase, EC 1.1.1.36
   H+ + NADPH + 3-Oxooctanoyl-CoA <=> NADP + (R)-Hydroxyoctanoyl-CoA  (cytosol)
   Genes: TRUNC_100__k141_18579_15

22. rxn03796, EC 2.3.1.16, 2.3.1.9
   CoA + Benzoyl acetyl-CoA <=> H+ + Acetyl-CoA + Benzoyl-CoA  (cytosol)
   Genes: TRUNC_100__k141_18579_16 or TRUNC_100__k141_56029_11

23. Acyl-CoA:acetyl-CoA C-acyltransferase, EC 2.3.1.16, 2.3.1.9
   Acetyl-CoA + Acyl-CoA <=> CoA + 3-Oxoacyl-CoA  (cytosol)
   Genes: TRUNC_100__k141_18579_16 or TRUNC_100__k141_56029_11

24. (3S)-3-Hydroxyacyl-CoA:NAD+ oxidoreductase, EC 1.1.1.35
   NAD + (S)-3-Hydroxyacyl-CoA <=> H+ + NADH + 3-Oxoacyl-CoA  (cytosol)
   Genes: TRUNC_100__k141_18579_15

25. (3R)-3-Hydroxyacyl-CoA:NADP+ oxidoreductase, EC 1.1.1.36
   NADP + (R)-3-Hydroxyacyl-CoA <=> H+ + NADPH + 3-Oxoacyl-CoA  (cytosol)
   Genes: TRUNC_100__k141_18579_15

26. Lauroyl-CoA:acetyl-CoA C-acyltransferase, EC 2.3.1.16, 2.3.1.9
   Acetyl-CoA + Lauroyl-CoA <=> CoA + 3-Oxotetradecanoyl-CoA  (cytosol)
   Genes: TRUNC_100__k141_18579_16 or TRUNC_100__k141_56029_11

27. (S)-3-Hydroxytetradecanoyl-CoA:NAD+ oxidoreductase, EC 1.1.1.35
   H+ + NADH + 3-Oxotetradecanoyl-CoA => NAD + (S)-3-Hydroxytetradecanoyl-CoA  (cytosol)
   Genes: TRUNC_100__k141_18579_15

28. (3R)-3-Hydroxyacyl-CoA:NADP+ oxidoreductase, EC 1.1.1.36
   H+ + NADPH + 3-Oxotetradecanoyl-CoA <=> NADP + (R)-3-hydroxytetradecanoyl-coa  (cytosol)
   Genes: TRUNC_100__k141_18579_15

29. rxn07681, EC 2.3.1.16, 2.3.1.9
   Acetyl-CoA + OPC6-CoA <=> CoA + 3-Oxo-OPC8-CoA  (cytosol)
   Genes: TRUNC_100__k141_18579_16 or TRUNC_100__k141_56029_11

30. rxn07680, EC 1.1.1.35
   NAD + 3-Hydroxy-OPC8-CoA <=> H+ + NADH + 3-Oxo-OPC8-CoA  (cytosol)
   Genes: TRUNC_100__k141_18579_15

31. rxn07685, EC 2.3.1.16, 2.3.1.9
   Acetyl-CoA + OPC4-CoA <=> CoA + 3-Oxo-OPC6-CoA  (cytosol)
   Genes: TRUNC_100__k141_18579_16 or TRUNC_100__k141_56029_11

32. rxn07684, EC 1.1.1.35
   NAD + 3-Hydroxy-OPC6-CoA <=> H+ + NADH + 3-Oxo-OPC6-CoA  (cytosol)
   Genes: TRUNC_100__k141_18579_15

33. rxn07689, EC 2.3.1.16, 2.3.1.9
   Acetyl-CoA + (+)-7-Isojasmonic acid CoA <=> CoA + 3-Oxo-OPC4-CoA  (cytosol)
   Genes: TRUNC_100__k141_18579_16 or TRUNC_100__k141_56029_11

34. rxn07688, EC 1.1.1.35
   NAD + 3-Hydroxy-OPC4-CoA <=> H+ + NADH + 3-Oxo-OPC4-CoA  (cytosol)
   Genes: TRUNC_100__k141_18579_15

35. rxn07727, EC 2.3.1.16, 2.3.1.9
   Acetyl-CoA + (4Z,7Z,10Z,13Z,16Z,19Z)-Docosahexaenoyl-CoA <=> CoA + (6Z,9Z,12Z,15Z,18Z,21Z)-3-Oxotetracosahexa-6,9,12,15,18,21-enoyl-CoA  (cytosol)
   Genes: TRUNC_100__k141_18579_16 or TRUNC_100__k141_56029_11

36. rxn07743, EC 2.3.1.16, 2.3.1.9
   Acetyl-CoA + (4Z,7Z,10Z,13Z,16Z)-Docosapentaenoyl-CoA <=> CoA + (6Z,9Z,12Z,15Z,18Z)-3-Oxotetracosapenta-6,9,12,15,18-enoyl-CoA  (cytosol)
   Genes: TRUNC_100__k141_18579_16 or TRUNC_100__k141_56029_11

37. 7-methyl-3-oxo-6-octenoyl-CoA:acetyl-CoA C-acyltransferase, EC 2.3.1.16, 2.3.1.9
   CoA + 7-Methyl-3-oxo-6-octenoyl-CoA <=> Acetyl-CoA + 5-Methylhex-4-enoyl-CoA  (cytosol)
   Genes: TRUNC_100__k141_18579_16 or TRUNC_100__k141_56029_11

38. 3-methylcrotonyl-CoA:acetyl-CoA C-acyltransferase, EC 2.3.1.16, 2.3.1.9
   CoA + 5-Methyl-3-oxo-4-hexenoyl-CoA <=> H+ + Acetyl-CoA + Dimethylacryloyl-CoA  (cytosol)
   Genes: TRUNC_100__k141_18579_16 or TRUNC_100__k141_56029_11

39. 3alpha,7alpha,24-trihydroxy-5beta-cholestanoyl-CoA:NAD+ oxidoreductase, EC 1.1.1.35
   NAD + 3alpha,7alpha,24-Trihydroxy-5beta-cholestanoyl-CoA <=> H+ + NADH + 3alpha,7alpha-Dihydroxy-5beta-24-oxocholestanoyl-CoA  (cytosol)
   Genes: TRUNC_100__k141_18579_15

40. acetyl-CoA C-acyltransferase, putative / 3-ketoacyl-CoA thiolase, putative, EC 2.3.1.16, 2.3.1.9
   CoA + 3alpha,7alpha-Dihydroxy-5beta-24-oxocholestanoyl-CoA => Propionyl-CoA + Chenodeoxyglycocholoyl-CoA  (cytosol)
   Genes: TRUNC_100__k141_18579_16 or TRUNC_100__k141_56029_11

41. 3alpha,7alpha,12alpha,24-tetrahydroxy-5beta-cholestanoyl-CoA:NAD+ oxidoreductase, EC 1.1.1.35
   NAD + 3alpha,7alpha,12alpha,24-Tetrahydroxy-5beta-cholestanoyl-CoA <=> H+ + NADH + 3alpha,7alpha,12alpha-Trihydroxy-5beta-24-oxocholestanoyl-CoA  (cytosol)
   Genes: TRUNC_100__k141_18579_15

42. 3alpha,7alpha,12alpha,24-tetrahydroxy-5beta-cholestanoyl-CoA:NAD+ oxidoreductase, EC 1.1.1.35
   NAD + (24R,25R)-3alpha,7alpha,12alpha,24-Tetrahydroxy-5beta-cholestan-26- oyl-CoA <=> H+ + NADH + 3alpha,7alpha,12alpha-Trihydroxy-5beta-24-oxocholestanoyl-CoA  (cytosol)
   Genes: TRUNC_100__k141_18579_15

43. (3S)-3-Hydroxyacyl-CoA:NAD+ oxidoreductase, EC 1.1.1.35
   NAD + (Hydroxymethylphenyl)succinyl-CoA <=> H+ + NADH + Benzoylsuccinyl-CoA  (cytosol)
   Genes: TRUNC_100__k141_18579_15

44. (S)-3-hydroxyacyl-CoA:NAD+ oxidoreductase, EC 1.1.1.35
   H+ + NADH + 3-Oxoadipyl-CoA => NAD + (3S)-3-Hydroxyadipyl-CoA  (cytosol)
   Genes: TRUNC_100__k141_18579_15

45. 3-hydroxy-5-methylhex-4-enoyl-CoA:NAD+ oxidoreductase, EC 1.1.1.35
   NAD + 3-Hydroxy-5-methylhex-4-enoyl-CoA <=> H+ + NADH + 5-Methyl-3-oxo-4-hexenoyl-CoA  (cytosol)
   Genes: TRUNC_100__k141_18579_15

46. 3-hydroxyacyl-CoA dehydrogenase (3-oxooctadecanoyl-CoA), EC 1.1.1.35
   NAD + (S)-3-Hydroxyoctadecanoyl-CoA => H+ + NADH + 3-Oxostearoyl-CoA  (cytosol)
   Genes: TRUNC_100__k141_18579_15

47. 3-ketoacyl-CoA thiolase, EC 2.3.1.16, 2.3.1.9
   CoA + 3-Oxostearoyl-CoA => H+ + Acetyl-CoA + Palmitoyl-CoA  (cytosol)
   Genes: TRUNC_100__k141_18579_16 or TRUNC_100__k141_56029_11

48. 3-Hydroxy-2-methylpropanoate:NAD+ oxidoreductase, EC 1.1.1.35
   NAD + (2R)-3-hydroxy-2-methylpropanoate <=> H+ + NADH + (2S)-2-methyl-3-oxopropanoate  (cytosol)
   Genes: TRUNC_100__k141_18579_15